SRR9220019.asm1 (Gibbons-Lab/2021_microbiome_course_data): Oxidoreduction of electron transfer metabolites
Organism: an organism or community that the file does not name
3 reactions and 5 genes.
The model file names no subsystems; reactions are grouped by the subsystem or pathway that their identifiers have in BiGG, VMH, KEGG or MetaCyc, so a group may be only a fragment of its pathway.

1. FORMATE-DEHYDROGENASE-NADP+-RXN (FDH6r)
   Formate + NADP+ => CO2 + NADPH  (cytosol)
   Genes: k141_17_23 or k141_37_382

2. NADH dehydrogenase (ubiquinone-8 & 3.5 protons) (NADH6), EC 1.6.5.3
   4.5 H+ [cytosol] + NADH [cytosol] + Ubiquinone-8 [cytosol] => 3.5 H+ [extracellular space] + NAD+ [cytosol] + Ubiquinol-8 [cytosol]
   Genes: k141_75_33
   MetaNetX MNXR101873

3. Succinyl-coA reductase (NADPH) (SSCOARy), EC 1.2.1.76
   H+ + NADPH + Succinyl-CoA <=> CoA + NADP+ + Succinic semialdehyde  (cytosol)
   Genes: k141_27_74 or k141_76_507
   Rhea 26450, 26451; KEGG R09280; MetaNetX MNXR104542

Genes: k141_17_23, k141_37_382, k141_75_33, k141_27_74, k141_76_507